Model Exported from COBRA Toolbox (emilpaulitz/PCM): Starch and sucrose metabolism
Organism: an organism or community that the file does not name
51 reactions and 24 genes.

1. trehalose-6-phosphate phosphohydrolase (R02778), EC 3.1.3.12
   H2O, water + alpha,alpha'-Trehalose 6-phosphate + 0.447296 prot_standard → Orthophosphate + 2 H+, proton + alpha,alpha-Trehalose  (chloroplast)
   Note: Imported from aragem model, gpr from Uniprot

2. G1P adenylyltransferase (AGPase_h_EXP_1), EC 2.7.7.27
   Adenosine 5-triphosphate + H+, proton + Glucose 1-phosphate + 0.208739 prot_G00139 + 0.268301 prot_P55230 → Diphosphate, Pyrophosphate + ADP-Glucose  (chloroplast)
   Genes: At1g27680 and ATws_4_1G14510

3. UDPG pyrophosphorylase (reversible) (UGPase_h_REV), EC 2.7.7.9
   Diphosphate, Pyrophosphate + UDP-Glucose + 0.0365105 prot_G00674 → Uridine triphosphate + H+, proton + Glucose 1-phosphate  (chloroplast)
   Genes: ATws_4_3G51220

4. UDPG pyrophosphorylase (UGPase_h), EC 2.7.7.9
   Uridine triphosphate + H+, proton + Glucose 1-phosphate + 0.0365105 prot_G00674 → Diphosphate, Pyrophosphate + UDP-Glucose  (chloroplast)
   Genes: ATws_4_3G51220

5. UDP-glucose:glycogen 4-alpha-D-glucosyltransferase (R00292), EC 2.4.1.242
   UDP-Glucose + 1.20881 prot_G00161 + Starch, X+1 glucose units → Uridine diphosphate + H+, proton + Starch, X+2 glucose units  (chloroplast)
   Genes: ATws_4_1G39480

6. UDP-glucose:D-fructose 2-alpha-D-glucosyltransferase (reversible) (R00806_REV), EC 2.4.1.13
   Uridine diphosphate + H+, proton + Sucrose + 0.647426 prot_Q00917 → UDP-Glucose + D-Fructose  (chloroplast)
   Genes: At5g49190
   Note: Evidence and GPR from Uniprot or BRENDA

7. UDP-glucose:glycogen 4-alpha-D-glucosyltransferase (R00292_2), EC 2.4.1.242
   UDP-Glucose + 1.20881 prot_G00161 + Starch, X+2 glucose units → Uridine diphosphate + H+, proton + Starch, X+3 glucose units  (chloroplast)
   Genes: ATws_4_1G39480

8. G1P adenylyltransferase (AGPase_h_EXP_2), EC 2.7.7.27
   Adenosine 5-triphosphate + H+, proton + Glucose 1-phosphate + 0.220789 prot_G01277 + 0.268301 prot_P55230 → Diphosphate, Pyrophosphate + ADP-Glucose  (chloroplast)
   Genes: At1g27680 and ATws_4_5G47110

9. ADP-glucose glucose-1-phosphohydrolase (R00951), EC 3.6.1.21
   H2O, water + ADP-Glucose + 1.50063 prot_Q9SZ63 → Adenosine 5-monophosphate + 2 H+, proton + Glucose 1-phosphate  (chloroplast)
   Genes: At4g11980
   Note: Imported from aragem model, gpr from Uniprot

10. G1P adenylyltransferase (AGPase_h_EXP_3), EC 2.7.7.27
   Adenosine 5-triphosphate + H+, proton + Glucose 1-phosphate + 0.208739 prot_G00139 + 0.227572 prot_G00442 → Diphosphate, Pyrophosphate + ADP-Glucose  (chloroplast)
   Genes: ATws_4_1G14510 and ATws_4_2G21380

11. starch synthase (StS_h1_EXP_1), EC 2.4.1.21
   H2O, water + ADP-Glucose + 0.0611186 prot_G00755 → Adenosine 5-diphosphate + H+, proton + Starch, X+1 glucose units  (chloroplast)
   Genes: ATws_4_3G10200

12. G1P adenylyltransferase (AGPase_h_EXP_4), EC 2.7.7.27
   Adenosine 5-triphosphate + H+, proton + Glucose 1-phosphate + 0.208739 prot_G00139 + 0.224925 prot_G01383 → Diphosphate, Pyrophosphate + ADP-Glucose  (chloroplast)
   Genes: ATws_4_1G14510 and ATws_4_5G26730

13. starch synthase (StS_h1_EXP_2), EC 2.4.1.21
   H2O, water + ADP-Glucose + 0.08253 prot_G01156 → Adenosine 5-diphosphate + H+, proton + Starch, X+1 glucose units  (chloroplast)
   Genes: ATws_4_4G25760

14. G1P adenylyltransferase (AGPase_h_EXP_5), EC 2.7.7.27
   Adenosine 5-triphosphate + H+, proton + Glucose 1-phosphate + 0.227572 prot_G00442 + 0.220789 prot_G01277 → Diphosphate, Pyrophosphate + ADP-Glucose  (chloroplast)
   Genes: ATws_4_2G21380 and ATws_4_5G47110

15. starch synthase (StS_h1_EXP_3), EC 2.4.1.21
   H2O, water + ADP-Glucose + 0.0503312 prot_G01323 → Adenosine 5-diphosphate + H+, proton + Starch, X+1 glucose units  (chloroplast)
   Genes: ATws_4_5G30930

16. G1P adenylyltransferase (AGPase_h_EXP_6), EC 2.7.7.27
   Adenosine 5-triphosphate + H+, proton + Glucose 1-phosphate + 0.220789 prot_G01277 + 0.224925 prot_G01383 → Diphosphate, Pyrophosphate + ADP-Glucose  (chloroplast)
   Genes: ATws_4_5G26730 and ATws_4_5G47110

17. starch synthase (StS_h2_EXP_1), EC 2.4.1.21
   ADP-Glucose + 0.0611186 prot_G00755 + Starch, X+1 glucose units → Adenosine 5-diphosphate + H+, proton + Starch, X+2 glucose units  (chloroplast)
   Genes: ATws_4_3G10200

18. ATP:D-fructose 6-phosphotransferase (R00760), EC 2.7.1.1, 2.7.1.4
   Adenosine 5-triphosphate + H+, proton + D-Fructose + 0.00129479 prot_Q9C524 → Adenosine 5-diphosphate + D-Fructose 6-phosphate  (chloroplast)
   Genes: At1g66430

19. UDP-glucose:D-fructose-6-phosphate 2-alpha-D-glucosyltransferase (R00766), EC 2.4.1.14
   UDP-Glucose + D-Fructose 6-phosphate + 0.447296 prot_standard → Uridine diphosphate + H+, proton + Sucrose 6'-phosphate  (chloroplast)
   Note: Evidence and GPR from Uniprot or BRENDA

20. alpha-D-glucose 1,6-phosphomutase (R08639), EC 5.4.2.2
   2 H+, proton + Glucose 1-phosphate + 0.11664 prot_G01326 → D-Glucose 6-phosphate  (chloroplast)
   Genes: ATws_4_5G50410

21. D-glucose-6-phosphate aldose-ketose-isomerase (R00771), EC 5.3.1.9
   D-Glucose 6-phosphate + 0.00562206 prot_G01177 → D-Fructose 6-phosphate  (chloroplast)
   Genes: ATws_4_4G31790

22. D-glucose-6-phosphate aldose-ketose-isomerase (reversible) (R00771_REV), EC 5.3.1.9
   D-Fructose 6-phosphate + 0.0239154 prot_G01177 → D-Glucose 6-phosphate  (chloroplast)
   Genes: ATws_4_4G31790

23. alpha-D-glucose 1,6-phosphomutase (reversible) (R08639_REV), EC 5.4.2.2
   D-Glucose 6-phosphate + 0.0395638 prot_G01326 → 2 H+, proton + Glucose 1-phosphate  (chloroplast)
   Genes: ATws_4_5G50410

24. Phosphoglucomutase (reversible) (PGM_h_REV), EC 5.4.2.2
   Glucose 1-phosphate + 0.11664 prot_G01326 → beta-D-glucose 6-phosphate  (chloroplast)
   Genes: ATws_4_5G50410

25. Phosphoglucomutase (PGM_h), EC 5.4.2.2
   beta-D-glucose 6-phosphate + 0.0395638 prot_G01326 → Glucose 1-phosphate  (chloroplast)
   Genes: ATws_4_5G50410

26. 1,4-alpha-D-Glucan:orthophosphate alpha-D-glucosyltransferase (reversible) (R01821_2_REV), EC 3.2.1.1, 2.4.1.1
   Glucose 1-phosphate + 0.18036 prot_G00349 + Starch, X+2 glucose units → Orthophosphate + Starch, X+3 glucose units  (chloroplast)
   Genes: ATws_4_1G62780

27. disproportionating enzyme (DPE11_h), EC 2.4.1.25
   0.0258041 prot_G01447 + 2 Starch, X+3 glucose units → Glucose + Starch, X+5 glucose units  (chloroplast)
   Genes: ATws_4_5G63220

28. amylase (bAMY1_h_EXP_1), EC 3.2.1.1, 3.2.1.2
   H2O, water + 0.0184588 prot_G00349 + 0.0144462 prot_Q8L762 + Starch, X+5 glucose units → Maltose + Starch, X+3 glucose units  (chloroplast)
   Genes: At2g32290 and ATws_4_1G62780

29. disproportionating enzyme (DPE12_h), EC 2.4.1.25
   Maltose + 11.5126 prot_G01447 + Starch, X+1 glucose units → Glucose + Starch, X+2 glucose units  (chloroplast)
   Genes: ATws_4_5G63220

30. disproportionating enzyme (DPE13_h), EC 2.4.1.25
   Maltose + 11.5126 prot_G01447 + Starch, X+2 glucose units → Glucose + Starch, X+3 glucose units  (chloroplast)
   Genes: ATws_4_5G63220

31. 1,4-alpha-D-Glucan:orthophosphate alpha-D-glucosyltransferase (R01821_2), EC 3.2.1.1, 2.4.1.1
   Orthophosphate + 0.27699 prot_G00349 + Starch, X+3 glucose units → Glucose 1-phosphate + Starch, X+2 glucose units  (chloroplast)
   Genes: ATws_4_1G62780

32. (starch) phosphorylase (StP1_h), EC 3.2.1.1, 2.4.1.1
   Orthophosphate + 0.27699 prot_G00349 + 0.309883 prot_Q9SD76 + Starch, X+2 glucose units → Glucose 1-phosphate + Starch, X+1 glucose units  (chloroplast)
   Genes: At3g46970 and ATws_4_1G62780

33. starch synthase (StS_h2_EXP_2), EC 2.4.1.21
   ADP-Glucose + 0.08253 prot_G01156 + Starch, X+1 glucose units → Adenosine 5-diphosphate + H+, proton + Starch, X+2 glucose units  (chloroplast)
   Genes: ATws_4_4G25760

34. starch synthase (StS_h3_EXP_1), EC 2.4.1.21
   ADP-Glucose + 0.0611186 prot_G00755 + Starch, X+2 glucose units → Adenosine 5-diphosphate + H+, proton + Starch, X+3 glucose units  (chloroplast)
   Genes: ATws_4_3G10200

35. amylase (bAMY2_h_EXP_1), EC 3.2.1.1, 3.2.1.2
   H2O, water + 0.0184588 prot_G00349 + 0.0144462 prot_Q8L762 + Starch, X+3 glucose units → Maltose + Starch, X+1 glucose units  (chloroplast)
   Genes: At2g32290 and ATws_4_1G62780

36. starch synthase (StS_h2_EXP_3), EC 2.4.1.21
   ADP-Glucose + 0.0503312 prot_G01323 + Starch, X+1 glucose units → Adenosine 5-diphosphate + H+, proton + Starch, X+2 glucose units  (chloroplast)
   Genes: ATws_4_5G30930

37. starch synthase (StS_h3_EXP_2), EC 2.4.1.21
   ADP-Glucose + 0.08253 prot_G01156 + Starch, X+2 glucose units → Adenosine 5-diphosphate + H+, proton + Starch, X+3 glucose units  (chloroplast)
   Genes: ATws_4_4G25760

38. amylase (bAMY2_h_EXP_2), EC 3.2.1.1, 3.2.1.2
   H2O, water + 0.0184588 prot_G00349 + 0.0121664 prot_P25853 + Starch, X+3 glucose units → Maltose + Starch, X+1 glucose units  (chloroplast)
   Genes: At4g15210 and ATws_4_1G62780

39. amylase (bAMY2_h_EXP_3), EC 3.2.1.1, 3.2.1.2
   H2O, water + 0.0184588 prot_G00349 + 0.0133145 prot_O23553 + Starch, X+3 glucose units → Maltose + Starch, X+1 glucose units  (chloroplast)
   Genes: At4g17090 and ATws_4_1G62780

40. amylase (bAMY2_h_EXP_4), EC 3.2.1.1, 3.2.1.2
   H2O, water + 0.0184588 prot_G00349 + 0.0126478 prot_Q8VYW2 + Starch, X+3 glucose units → Maltose + Starch, X+1 glucose units  (chloroplast)
   Genes: At5g18670 and ATws_4_1G62780

41. amylase (bAMY2_h_EXP_5), EC 3.2.1.1, 3.2.1.2
   H2O, water + 0.0184588 prot_G00349 + 0.0115801 prot_G00933 + Starch, X+3 glucose units → Maltose + Starch, X+1 glucose units  (chloroplast)
   Genes: ATws_4_1G62780 and ATws_4_3G32910

42. amylase (bAMY2_h_EXP_6), EC 3.2.1.1, 3.2.1.2
   H2O, water + 0.0184588 prot_G00349 + 0.0111966 prot_G01182 + Starch, X+3 glucose units → Maltose + Starch, X+1 glucose units  (chloroplast)
   Genes: ATws_4_1G62780 and ATws_4_4G10970

43. starch synthase (StS_h3_EXP_3), EC 2.4.1.21
   ADP-Glucose + 0.0503312 prot_G01323 + Starch, X+2 glucose units → Adenosine 5-diphosphate + H+, proton + Starch, X+3 glucose units  (chloroplast)
   Genes: ATws_4_5G30930

44. amylase (bAMY1_h_EXP_2), EC 3.2.1.1, 3.2.1.2
   H2O, water + 0.0184588 prot_G00349 + 0.0121664 prot_P25853 + Starch, X+5 glucose units → Maltose + Starch, X+3 glucose units  (chloroplast)
   Genes: At4g15210 and ATws_4_1G62780

45. amylase (bAMY1_h_EXP_3), EC 3.2.1.1, 3.2.1.2
   H2O, water + 0.0184588 prot_G00349 + 0.0133145 prot_O23553 + Starch, X+5 glucose units → Maltose + Starch, X+3 glucose units  (chloroplast)
   Genes: At4g17090 and ATws_4_1G62780

46. amylase (bAMY1_h_EXP_4), EC 3.2.1.1, 3.2.1.2
   H2O, water + 0.0184588 prot_G00349 + 0.0126478 prot_Q8VYW2 + Starch, X+5 glucose units → Maltose + Starch, X+3 glucose units  (chloroplast)
   Genes: At5g18670 and ATws_4_1G62780

47. amylase (bAMY1_h_EXP_5), EC 3.2.1.1, 3.2.1.2
   H2O, water + 0.0184588 prot_G00349 + 0.0115801 prot_G00933 + Starch, X+5 glucose units → Maltose + Starch, X+3 glucose units  (chloroplast)
   Genes: ATws_4_1G62780 and ATws_4_3G32910

48. amylase (bAMY1_h_EXP_6), EC 3.2.1.1, 3.2.1.2
   H2O, water + 0.0184588 prot_G00349 + 0.0111966 prot_G01182 + Starch, X+5 glucose units → Maltose + Starch, X+3 glucose units  (chloroplast)
   Genes: ATws_4_1G62780 and ATws_4_4G10970

49. sucrose-6F-phosphate phosphohydrolase (R00805), EC 3.1.3.24
   H2O, water + Sucrose 6'-phosphate + 0.447296 prot_standard → Orthophosphate + 2 H+, proton + Sucrose  (chloroplast)
   Note: Evidence and GPR from Uniprot or BRENDA

50. sucrose glucohydrolase (R00801), EC 3.2.1.10, 3.2.1.20, 3.2.1.26, 3.2.1.48
   H2O, water + Sucrose + 0.447296 prot_standard → Glucose + D-Fructose  (chloroplast)
   Note: Evidence and GPR from Uniprot or BRENDA

51. UDP-glucose:D-fructose 2-alpha-D-glucosyltransferase (R00806), EC 2.4.1.13
   UDP-Glucose + D-Fructose + 0.647426 prot_Q00917 → Uridine diphosphate + H+, proton + Sucrose  (chloroplast)
   Genes: At5g49190
   Note: Evidence and GPR from Uniprot or BRENDA